Amino sugar and nucleotide sugar metabolism in Bacteroides stercoris
Subsystem of Bacteroides_stercoris (ChildrenGutMicrobialGEMs), a genome-scale metabolic model of Bacteroides stercoris. It holds 14 reactions.

- D-Glucosamine1-phosphate <-> D-Glucosamine phosphate in the cyrosol. D-Glucosamine 1-phosphate 1,6-phosphomutase (EC 5.4.2.10), no gene assigned.
- H2O + D-Glucosamine phosphate -> NH3 + D-fructose-6-phosphate in the cyrosol. D-Glucosamine-6-phosphate ketol-isomerase(deaminating) (EC 3.5.99.6), no gene assigned.
- H2O + N-Acetyl-D-glucosamine 6-phosphate <-> Acetate + D-Glucosamine phosphate in the cyrosol. N-Acetyl-D-glucosamine-6-phosphate amidohydrolase (EC 3.5.1.25), no gene assigned.
- H2O + Chitobiose -> 2 N-Acetyl-D-glucosamine in the cyrosol. Hexosaminidase (EC 3.2.1.52), no gene assigned.
- N-Acetyl-D-glucosamine <-> N-Acetyl-D-mannosamine in the cyrosol. N-Acyl-D-glucosamine 2-epimerase (EC 5.1.3.8), no gene assigned.
- H2O + Phosphoenolpyruvate + N-Acetyl-D-mannosamine -> H+ + Phosphate + Neu5Ac in the cyrosol. N-Acetylneuraminate pyruvate-lyase (pyruvate-phosphorylating) (EC 2.5.1.56), no gene assigned.
- Neu5Ac <-> Pyruvate + N-Acetyl-D-mannosamine in the cyrosol. N-Acetylneuraminate pyruvate-lyase (EC 4.1.3.3), no gene assigned.
- NADP + UDP-MurNAc <-> H+ + NADPH + UDP-N-acetylglucosamine enolpyruvate in the cyrosol. UDP-N-acetylmuramate:NADP+ oxidoreductase (EC 1.1.1.158), no gene assigned.
- UDP-N-acetylglucosamine + Phosphoenolpyruvate <-> H+ + Phosphate + UDP-N-acetylglucosamine enolpyruvate in the cyrosol. Phosphoenolpyruvate:UDP-N-acetyl-D-glucosamine (EC 2.5.1.7), no gene assigned.
- N-Acetyl-D-glucosamine 6-phosphate -> N-Acetyl-D-glucosamine1-phosphate in the cyrosol. N-Acetyl-D-glucosamine 1-phosphate 1,6-phosphomutase (EC 5.4.2.3), encoded by unknown gene.
- UTP + N-Acetyl-D-glucosamine1-phosphate -> PPi + UDP-N-acetylglucosamine in the cyrosol. UTP:N-acetyl-alpha-D-glucosamine-1-phosphate uridylyltransferase (EC 2.7.7.23), encoded by unknown gene.
- UDP-N-acetylglucosamine <-> UDP-N-acetyl-D-galactosamine in the cyrosol. UDP-N-acetyl-D-glucosamine 4-epimerase (EC 5.1.3.2), no gene assigned.
- H2O + UDP-N-acetylglucosamine -> UDP + N-Acetyl-D-mannosamine in the cyrosol. UDP-N-acetyl-D-glucosamine 2-epimerase (EC 5.1.3.14), no gene assigned.
- UDP-N-acetylglucosamine <-> UDP-N-acetyl-D-mannosamine in the cyrosol. UDP-N-acetyl-D-glucosamine 2-epimerase (EC 5.1.3.14), no gene assigned.